Model Exported from COBRA Toolbox (emilpaulitz/PCM): Porphyrin metabolism
Organism: Arabidopsis thaliana
5 reactions and 10 genes.

- 3 O2, oxygen + 5 H+, proton + 3 [Reduced NADPH---hemoprotein reductase] + Heme -> 3 H2O, water + 3 [Oxidized NADPH---hemoprotein reductase] + Fe2+ + CO + Biliverdin in the chloroplast. protoheme,NADPH---hemoprotein reductase:oxygen oxidoreductase (alpha-methene-oxidizing, hydroxylating) (EC 1.14.14.18), encoded by HO4 [At1g58300] or HO3 [At1g69720] or TED4 [At2g26670]. KEGG R00311; MetaNetX MNXR106466. Imported from aragem model, gpr from Uniprot
- 4 H+, proton + 2 Reduced ferredoxin + Biliverdin -> 2 Oxidized ferredoxin + (3Z)-Phytochromobilin in the chloroplast. (3Z)-phytochromobilin:ferredoxin oxidoreductase (EC 1.3.7.4), encoded by HY2 [At3g09150]. KEGG R03678; MetaNetX MNXR148295. Evidence and GPR from Uniprot or BRENDA
- 3 O2, oxygen + 8 H+, proton + 6 Reduced ferredoxin + Heme -> 3 H2O, water + 6 Oxidized ferredoxin + Fe2+ + CO + Biliverdin in the chloroplast. protoheme,reduced ferredoxin:oxygen oxidoreductase (alpha-methene-oxidizing, hydroxylating) (EC 1.14.15.20), encoded by A0ABD1G529 or A0ABD1G539 or A0ABD1G567. KEGG R11579; MetaNetX MNXR114871. Imported from aragem model, gpr from Uniprot
- O2, oxygen + 2 H+, proton + 2 Reduced ferredoxin + Pheophorbide a -> 2 Oxidized ferredoxin + Red chlorophyll catabolite in the chloroplast. pheophorbide-a,ferredoxin:oxygen oxidoreductase (biladiene-forming) (EC 1.14.15.17), encoded by ACD1 [At3g44880]. KEGG R08921; MetaNetX MNXR150447. Imported from aragem model, gpr from Uniprot
- 2 S-Adenosylmethionine + Coproporphyrinogen_III -> 2 CO2, carbon dioxide + 2 L-Methionine + Protoporphyrinogen_IX + 2 5'-Deoxyadenosine in the chloroplast. coproporphyrinogen-III:S-adenosyl-L-methionine oxidoreductase(decarboxylating) (EC 1.3.98.3), encoded by Potri.015G090400 or Potri.012G092900. Rhea 15425, 15426; KEGG R06895; MetaNetX MNXR190830. Evidence and GPR from Uniprot or BRENDA